One subsystem of scoGEM, a genome-scale metabolic model of Streptomyces coelicolor A3(2): 3 reactions and 3 genes.
The model file names no subsystems; reactions are grouped by the subsystem or pathway that their identifiers have in BiGG, VMH, KEGG or MetaCyc, so a group may be only a fragment of its pathway.

- 5-Dehydro-4-deoxy-D-glucarate + H+ => 2,5-Dioxopentanoate + CO2 + H2O in the cytoplasm. 5-dehydro-4-deoxyglucarate dehydratase (EC 4.2.1.41), encoded by SCI7.13c or SCC77.10c. Rhea 24611; KEGG R02279; MetaNetX MNXR97069, MNXR107425.
- Formamide + H2O => Formate + Ammonium in the cytoplasm. formamidase (EC 3.5.1.49), no gene assigned. Rhea 21951; KEGG R00524; MetaNetX MNXR99615.
- D-Glucose + NAD+ => D-Glucono-1,5-lactone + H+ + NADH in the cytoplasm. glucose 1-dehydrogenase (EC 1.1.1.47), encoded by 2SCG61.17c. Rhea 14296; KEGG R00300; MetaNetX MNXR106461.

Genes: SCI7.13c, SCC77.10c, 2SCG61.17c

Subsystem: Carbohydrates and related molecules